universal_model_io (krotlkpt/D_glgC_FBA): Transport, Inner Membrane (part 2 of 4)
Organism: an organism or community that the file does not name
580 reactions.
The model file names no subsystems; reactions are grouped by the subsystem or pathway that their identifiers have in BiGG, VMH, KEGG or MetaCyc, so a group may be only a fragment of its pathway.

reaction | equation | compartment | EC | gene rule | PMID
4HOXPACt2pp_1: 4 hydroxyphenylacetate transport in via proton symport periplasm | 4 Hydroxyphenylacetic acid C8H8O3 [compartment p] + H+ [compartment p] → 4 Hydroxyphenylacetic acid C8H8O3 [cytosol] + H+ [cytosol] | several | - | - | -
SALCHSXtpp: Salmochelin SX facilitated transport periplasm | Salmochelin-SX [compartment p] → Salmochelin-SX [cytosol] | several | - | - | -
REMNANT1tpp: Residual atoms of reaction DMBZIDSYN facilitated transport periplasm | Residual-atoms-of-reaction-DMBZIDSYN [compartment p] → Residual-atoms-of-reaction-DMBZIDSYN [cytosol] | several | - | - | -
TARTRDtpp: D Tartrate facilitated transport periplasm | D-tartrate [compartment p] → D-tartrate [cytosol] | several | - | - | -
FEROXBFEabcpp: Ferrioxamine B fe transport via ABC system periplasm | ATP C10H12N5O13P3 [cytosol] + Ferrioxamine-B-fe [compartment p] + H2O [cytosol] → ADP C10H12N5O10P2 [cytosol] + Ferrioxamine-B-fe [cytosol] + H+ [cytosol] + Phosphate [cytosol] | several | - | - | -
FEROXEFEabcpp: Ferrioxamine E fe transport via ABC system periplasm | ATP C10H12N5O13P3 [cytosol] + Ferrioxamine-E-fe [compartment p] + H2O [cytosol] → ADP C10H12N5O10P2 [cytosol] + Ferrioxamine-E-fe [cytosol] + H+ [cytosol] + Phosphate [cytosol] | several | - | - | -
FEROXGFEabcpp: Ferrioxamine G fe transport via ABC system periplasm | ATP C10H12N5O13P3 [cytosol] + Ferrioxamine-G-fe [compartment p] + H2O [cytosol] → ADP C10H12N5O10P2 [cytosol] + Ferrioxamine-G-fe [cytosol] + H+ [cytosol] + Phosphate [cytosol] | several | - | - | -
FEROXBtpp: Ferrioxamine B facilitated transport periplasm | Ferrioxamine-B [compartment p] → Ferrioxamine-B [cytosol] | several | - | - | -
FEROXGtpp: Ferrioxamine G facilitated transport periplasm | Ferrioxamine-G [compartment p] → Ferrioxamine-G [cytosol] | several | - | - | -
GULNLtpp: L-gulonate transport | L-gulonate [compartment p] + H+ [compartment p] → L-gulonate [cytosol] + H+ [cytosol] | several | - | - | -
FOAMtrpp: Formamide transport | Formamide [cytosol] → Formamide [compartment p] | several | - | - | -
2OBUTt2ipp: 2-oxobutanoate transport out via proton symport (periplasm) | 2-Oxobutanoate [cytosol] + H+ [cytosol] → 2-Oxobutanoate [compartment p] + H+ [compartment p] | several | - | - | -
ASO3t4pp: Arsenite transporter via sodium antiport (periplasm) | Arsenite [cytosol] + Sodium [compartment p] → Arsenite [compartment p] + Sodium [cytosol] | several | - | - | -
BUTt4pp: Butyrate transport via sodium symport (periplasm) | Butyrate (n-C4:0) [compartment p] + Sodium [compartment p] → Butyrate (n-C4:0) [cytosol] + Sodium [cytosol] | several | - | - | -
BZALCt2pp: Benzyl alcohol transport in via proton symport (periplasm) | Benzyl alcohol [compartment p] + H+ [compartment p] → Benzyl alcohol [cytosol] + H+ [cytosol] | several | - | - | -
CRESt2ipp: P-cresol transport out via proton antiport (periplasm) | P-Cresol [cytosol] + H+ [compartment p] → P-Cresol [compartment p] + H+ [cytosol] | several | - | - | -
FACOAL40It2pp: Fatty-acid--CoA ligase (isobutanoate transport via vectoral Co-A coupling) | ATP C10H12N5O13P3 [cytosol] + CoA [cytosol] + H+ [compartment p] + Isobutyrate [compartment p] → AMP C10H12N5O7P [cytosol] + H+ [cytosol] + Isobutyryl-CoA [cytosol] + Diphosphate [cytosol] | several | - | - | -
FE3Gabcpp: Iron (III) transport via ABC system (GTP) (periplasm) | Iron (Fe3+) [compartment p] + GTP C10H12N5O14P3 [cytosol] + H2O [cytosol] → Iron (Fe3+) [cytosol] + GDP C10H12N5O11P2 [cytosol] + H+ [cytosol] + Phosphate [cytosol] | several | - | - | -
LCYSTabcpp: L-cysteate transport via ABC system (periplasm) | L-Cysteate [compartment p] + ATP C10H12N5O13P3 [cytosol] + H2O [cytosol] → L-Cysteate [cytosol] + ADP C10H12N5O10P2 [cytosol] + H+ [cytosol] + Phosphate [cytosol] | several | - | - | -
PHENOLt2pp: Phenol transport in via proton symport (periplasm) | H+ [compartment p] + Phenol [compartment p] → H+ [cytosol] + Phenol [cytosol] | several | - | - | -
PPA_1pp: Inorganic diphosphatase (one proton translocation) (periplasm) | H2O [cytosol] + Diphosphate [cytosol] → H+ [compartment p] + 2 Phosphate [cytosol] | several | 3.6.1.1 | - | -
PPAt2pp: H+/Propionate symporter (periplasm) | H+ [compartment p] + Propionate (n-C3:0) [compartment p] → H+ [cytosol] + Propionate (n-C3:0) [cytosol] | several | - | - | -
PS120abcpp: Phosphatidylserine transport via ABC system (n-C12:0, periplasm) | ATP C10H12N5O13P3 [cytosol] + H2O [cytosol] + Phosphatidylserine (didodecanoyl, n-C12:0) [cytosol] → ADP C10H12N5O10P2 [cytosol] + H+ [cytosol] + Phosphate [cytosol] + Phosphatidylserine (didodecanoyl, n-C12:0) [compartment p] | several | - | - | -
PS140abcpp: Phosphatidylserine transport via ABC system (n-C14:0, periplasm) | ATP C10H12N5O13P3 [cytosol] + H2O [cytosol] + Phosphatidylserine (ditetradecanoyl, n-C14:0) [cytosol] → ADP C10H12N5O10P2 [cytosol] + H+ [cytosol] + Phosphate [cytosol] + Phosphatidylserine (ditetradecanoyl, n-C14:0) [compartment p] | several | - | - | -
PS160abcpp: Phosphatidylserine transport via ABC system (n-C16:0, periplasm) | ATP C10H12N5O13P3 [cytosol] + H2O [cytosol] + Phosphatidylserine (dihexadecanoyl, n-C16:0) [cytosol] → ADP C10H12N5O10P2 [cytosol] + H+ [cytosol] + Phosphate [cytosol] + Phosphatidylserine (dihexadecanoyl, n-C16:0) [compartment p] | several | - | - | -
PS180abcpp: Phosphatidylserine transport via ABC system (n-C18:0, periplasm) | ATP C10H12N5O13P3 [cytosol] + H2O [cytosol] + Phosphatidylserine (dioctadecanoyl, n-C18:0) [cytosol] → ADP C10H12N5O10P2 [cytosol] + H+ [cytosol] + Phosphate [cytosol] + Phosphatidylserine (dioctadecanoyl, n-C18:0) [compartment p] | several | - | - | -
PYRt4pp: Pyruvate transport via sodium symport | Sodium [compartment p] + Pyruvate [compartment p] → Sodium [cytosol] + Pyruvate [cytosol] | several | - | - | -
SO3abcpp: Sulfite transport via ABC system (periplasm) | ATP C10H12N5O13P3 [cytosol] + H2O [cytosol] + Sulfite [compartment p] → ADP C10H12N5O10P2 [cytosol] + H+ [cytosol] + Phosphate [cytosol] + Sulfite [cytosol] | several | - | - | -
Cotpp: Co transport via diffusion (periplasm to cytosol) | Carbon monoxide [compartment p] → Carbon monoxide [cytosol] | several | - | - | -
DXYLONtpp: D-xylonate reversible tranposrt (periplasm) | D-Xylonate [compartment p] → D-Xylonate [cytosol] | several | - | - | -
DHPStr: 2,3-dihydroxypropane 1-sulfonate transporter | 2,3-Dihydroxypropane-1-sulfonate [cytosol] → 2,3-Dihydroxypropane-1-sulfonate [compartment p] | several | - | - | -
SQtr: Sulfoquinovose transporter | Sulphoquinovose [compartment p] → Sulphoquinovose [cytosol] | several | - | - | -
CHOLATEtpp: Cholate transport via proton antiport | Cholate c [cytosol] + H+ [compartment p] → Cholate c [compartment p] + H+ [cytosol] | several | - | - | -
4ABZGLUtr: P-aminobenzoyl glutamate:H+ symporter | 4-aminobenzoyl-glutamate [compartment p] + H+ [compartment p] → 4-aminobenzoyl-glutamate [cytosol] + H+ [cytosol] | several | - | - | -
METGLCURt2pp: 1-O-methyl-Beta-D-glucuronate transport via proton symport (periplasm) | H+ [compartment p] + 1-O-methyl-Beta-D-glucuronate [compartment p] → H+ [cytosol] + 1-O-methyl-Beta-D-glucuronate [cytosol] | several | - | - | -
FMNt: FMN transporter, periplasm | FMN C17H19N4O9P [cytosol] → FMN C17H19N4O9P [compartment p] | several | - | - | -
CUt2pp: Copper transport out via permease (no H+) | Cu+ [cytosol] → Cu+ [compartment p] | several | - | - | -
CYNTtabcpp: Cyanate transport | ATP C10H12N5O13P3 [cytosol] + Cyanate [compartment p] + H2O [cytosol] → ADP C10H12N5O10P2 [cytosol] + Cyanate [cytosol] + H+ [cytosol] + Phosphate [cytosol] | several | - | - | -
PQH2tcm: Plastoquinine insertion into the cytoplasmic membrane | Plastoquinol [cytosol] → Plastoquinol [cytosolic membrane] | several | - | - | -
DALAabcpp: D-alanine transport via ABC peptide transporter | D-Alanine [compartment p] + ATP C10H12N5O13P3 [cytosol] + H2O [cytosol] → ADP C10H12N5O10P2 [cytosol] + D-Alanine [cytosol] + H+ [cytosol] + Phosphate [cytosol] | several | - | - | -
Htabcpp: Proton (H+) P-type ATPase (uptake, periplasm) | ATP C10H12N5O13P3 [cytosol] + H2O [cytosol] + H+ [compartment p] → ADP C10H12N5O10P2 [cytosol] + 2 H+ [cytosol] + Phosphate [cytosol] | several | - | - | -
CLt3_1pp: Chloride transport out via proton antiport (1:1) (periplasm) | Chloride [cytosol] + H+ [cytosol] → Chloride [compartment p] + H+ [compartment p] | several | - | - | -
MNHNAtpp: Na+ export via NADPH dependent Mnh complex | H+ [compartment p] + Sodium [cytosol] + NADPH [cytosol] + Plastoquinone [cytosolic membrane] → Sodium [compartment p] + NADP+ [cytosol] + Plastoquinol [cytosolic membrane] | several | - | - | -
25DKGLCNt2rpp: 2 5 diketo D gluconate transport via proton symport  reversible  periplasm | 2,5-diketo-D-gluconate [compartment p] + H+ [compartment p] → 2,5-diketo-D-gluconate [cytosol] + H+ [cytosol] | several | - | - | -
ACTNtpp: R  acetoin transport via proton symport  periplasm | R Acetoin C4H8O2 [compartment p] + H+ [compartment p] → R Acetoin C4H8O2 [cytosol] + H+ [cytosol] | several | - | - | -
APCtpp: Ampicilin transport  periplasm | Ampicillin [compartment p] → Ampicillin [cytosol] | several | - | - | -
BILIVERDtpp: Biliverdin transport via diffusion  periplasm to cytoplasm | Biliverdin cytosol [compartment p] → Biliverdin cytosol [cytosol] | several | - | - | -
BTDDtpp: Butanediol  pasive diffusion | R R 2 3 Butanediol C4H10O2 [compartment p] → R R 2 3 Butanediol C4H10O2 [cytosol] | several | - | - | -
CHORt2rpp: Chorismate reversible transport via proton symport  periplasm | Chorismate [compartment p] + H+ [compartment p] → Chorismate [cytosol] + H+ [cytosol] | several | - | - | -
CREATtpp: Creatine transport via proton symport  reversible  periplasm | Creatine cytosol [compartment p] + H+ [compartment p] → Creatine cytosol [cytosol] + H+ [cytosol] | several | - | - | -
CRO2tpp: Chromite transport   periplasm to  cytoplasm | Chromite [compartment p] → Chromite [cytosol] | several | - | - | -
CRTNtpp: Cretinine transport via proton symport  reversible  periplasm | Creatinine [compartment p] + H+ [compartment p] → Creatinine [cytosol] + H+ [cytosol] | several | - | - | -
HG2tppi: Mercury  Hg2  transport via diffusion  periplasm to cytoplasm | Mercury charged 2 Hg [compartment p] → Mercury charged 2 Hg [cytosol] | several | - | - | -
HGENTISt2pp: Homogentisate transport in via proton symport  periplam | H+ [compartment p] + Homogentisate C8H7O4 [compartment p] → H+ [cytosol] + Homogentisate C8H7O4 [cytosol] | several | - | - | -
ICITt4pp: Citrate transport via sodium symport  periplasm | Isocitrate [compartment p] + Sodium [compartment p] → Isocitrate [cytosol] + Sodium [cytosol] | several | - | - | -
NH4t3pp: Ammonia transport out via proton antiport | H+ [compartment p] + Ammonium [cytosol] → H+ [cytosol] + Ammonium [compartment p] | several | - | - | -
OXAtpp: OxalateH antiporter  periplasm | H+ [cytosol] + Oxalate [compartment p] → H+ [compartment p] + Oxalate [cytosol] | several | - | - | -
PQQH2tpp: Pyrrolo quinoline quinone transport inner membrane | Reduced pyrroloquinoline-quinone [cytosol] → Reduced pyrroloquinoline-quinone [compartment p] | several | - | - | -
RHA101tpp: R 3 Hydroxy acid transport diffusion C101   periplasm | 3 Hydroxy 4Z decenic acid [compartment p] → 3 Hydroxy 4Z decenic acid [cytosol] | several | - | - | -
RHA140tpp: R 3 Hydroxy acid transport diffusion C140   periplasm | 3 Hydroxytetradecanoic acid [compartment p] → 3 Hydroxytetradecanoic acid [cytosol] | several | - | - | -
RHA141d5tpp: R 3 Hydroxy acid transport diffusion C141   periplasm | 3 hydroxy 5Z tetradecenic acid [compartment p] → 3 hydroxy 5Z tetradecenic acid [cytosol] | several | - | - | -
RHA142tpp: R 3 Hydroxy acid transport diffusion C142   periplasm | 3 hydroxy 5Z 8Z tetradecedienic acid [compartment p] → 3 hydroxy 5Z 8Z tetradecedienic acid [cytosol] | several | - | - | -
RHA40tpp: R 3 Hydroxy acid transport diffusion C40   periplasm | (R)-3-Hydroxybutanoate [compartment p] → (R)-3-Hydroxybutanoate [cytosol] | several | - | - | -
RHA70tpp: R 3 Hydroxy acid transport diffusion C70   periplasm | 3 hydroxyheptanoic acid [compartment p] → 3 hydroxyheptanoic acid [cytosol] | several | - | - | -
RHA80tpp: R 3 Hydroxy acid transport diffusion C80   periplasm | 3 hydroxyoctanoic acid [compartment p] → 3 hydroxyoctanoic acid [cytosol] | several | - | - | -
RHAP40tpp: R 3 Hydroxyphenyl acid transport diffusion C40   periplasm | 3 Hydroxyphenylbutanoic acid [compartment p] → 3 Hydroxyphenylbutanoic acid [cytosol] | several | - | - | -
RHAP50tpp: R 3 Hydroxyphenyl acid transport diffusion C50   periplasm | 3 Hydroxy 5 phenylpentanoic acic [compartment p] → 3 Hydroxy 5 phenylpentanoic acic [cytosol] | several | - | - | -
RHAP70tpp: R 3 Hydroxyphenyl acid transport diffusion C70   periplasm | 3 Hydroxy 7 phenylheptanoic acid [compartment p] → 3 Hydroxy 7 phenylheptanoic acid [cytosol] | several | - | - | -
RHAP90tpp: R 3 Hydroxyphenyl acid transport diffusion C90   periplasm | 3 Hydroxy 9 phenylnonanoic acid [compartment p] → 3 Hydroxy 9 phenylnonanoic acid [cytosol] | several | - | - | -
RHAT40tpp: R 3 Hydroxyacetylthio acid transport diffusion C40   periplasm | 3 Hydroxy 4 acetylthiobutanoic acid [compartment p] → 3 Hydroxy 4 acetylthiobutanoic acid [cytosol] | several | - | - | -
TTRCYCt2pp: Tetracycline transport | H+ [compartment p] + Tetracycline [compartment p] → H+ [cytosol] + Tetracycline [cytosol] | several | - | - | -
4HPTNtpp: 4 Hydroxypentanoate transport via Na symport | 4 Hydroxypentanoate [compartment p] + Sodium [compartment p] → 4 Hydroxypentanoate [cytosol] + Sodium [cytosol] | several | - | - | -
ACMTSOXINtpp: N Acetylmethionine sulfoximine transport citoplasm | N Acetylmethionine sulfoximine [compartment p] → N Acetylmethionine sulfoximine [cytosol] | several | - | - | -
ACPHPHITRNtpp: N Acetylphosphinothricin transport citoplasm | N Acetylphosphinothricin [compartment p] → N Acetylphosphinothricin [cytosol] | several | - | - | -
D3ONEtpp: D3ONE transport via diffusion periplasm | 3 Decanone [compartment p] → 3 Decanone [cytosol] | several | - | - | -
OAO4t3ppmin: O-antigen translocase min | Undecaprenyl diphosphate galactose-rhamnose-mannose min [cytosol] → Undecaprenyl diphosphate galactose-rhamnose-mannose min [compartment p] | several | - | - | -
12DGR141tipp: 1,2 diacylglycerol transport via flipping (periplasm to cytoplasm, n-C14:1) | 1,2-Diacyl-sn-glycerol (ditetradec-7-enoyl, n-C14:1) [compartment p] → 1,2-Diacyl-sn-glycerol (ditetradec-7-enoyl, n-C14:1) [cytosol] | several | - | - | -
12DGR160tipp: 1,2 diacylglycerol transport via flipping (periplasm to cytoplasm, n-C16:0) | 1,2-Diacyl-sn-glycerol (dihexadecanoyl, n-C16:0) [compartment p] → 1,2-Diacyl-sn-glycerol (dihexadecanoyl, n-C16:0) [cytosol] | several | - | - | -
12PPDRtpp: (R)-Propane-1,2-diol facilitated transport (periplasm) | (R)-Propane-1,2-diol [compartment p] → (R)-Propane-1,2-diol [cytosol] | several | - | - | -
12PPDStpp: (S)-Propane-1,2-diol facilitated transport (periplasm) | (S)-Propane-1,2-diol [compartment p] → (S)-Propane-1,2-diol [cytosol] | several | - | - | -
23DAPPAt2pp: 2,3-diaminopropionate transport in via proton symport | 2,3-diaminopropionate [compartment p] + H+ [compartment p] → 2,3-diaminopropionate [cytosol] + H+ [cytosol] | several | - | - | -
2AGPA141tipp: 2-Acyl-sn-glycero-3-phosphatidate (n-C14:1) transporter via facilitated diffusion (periplasm) | 2-tetradec-7-enoyl-sn-glycerol 3-phosphate [compartment p] → 2-tetradec-7-enoyl-sn-glycerol 3-phosphate [cytosol] | several | - | - | -
2AGPA160tipp: 2-Acyl-sn-glycero-3-phosphatidate (n-C16:0) transporter via facilitated diffusion (periplasm) | 2-hexadecanoyl-sn-glycerol 3-phosphate [compartment p] → 2-hexadecanoyl-sn-glycerol 3-phosphate [cytosol] | several | - | - | -
2AGPA161tipp: 2-Acyl-sn-glycero-3-phosphatidate (n-C16:1) transporter via facilitated diffusion (periplasm) | 2-hexadec-9-enoyl-sn-glycerol 3-phosphate [compartment p] → 2-hexadec-9-enoyl-sn-glycerol 3-phosphate [cytosol] | several | - | - | -
2AGPE120tipp: 2-Acyl-sn-glycero-3-phosphoethanolamine (n-C12:0) transporter via facilitated diffusion (periplasm) | 2-Acyl-sn-glycero-3-phosphoethanolamine (n-C12:0) [compartment p] → 2-Acyl-sn-glycero-3-phosphoethanolamine (n-C12:0) [cytosol] | several | - | - | -
2AGPE160tipp: 2-Acyl-sn-glycero-3-phosphoethanolamine (n-C16:0) transporter via facilitated diffusion (periplasm) | 2-Acyl-sn-glycero-3-phosphoethanolamine (n-C16:0) [compartment p] → 2-Acyl-sn-glycero-3-phosphoethanolamine (n-C16:0) [cytosol] | several | - | - | -
2AGPE161tipp: 2-Acyl-sn-glycero-3-phosphoethanolamine (n-C16:1) transporter via facilitated diffusion (periplasm) | 2-Acyl-sn-glycero-3-phosphoethanolamine (n-C16:1) [compartment p] → 2-Acyl-sn-glycero-3-phosphoethanolamine (n-C16:1) [cytosol] | several | - | - | -
2AGPE180tipp: 2-Acyl-sn-glycero-3-phosphoethanolamine (n-C18:0) transporter via facilitated diffusion (periplasm) | 2-Acyl-sn-glycero-3-phosphoethanolamine (n-C18:0) [compartment p] → 2-Acyl-sn-glycero-3-phosphoethanolamine (n-C18:0) [cytosol] | several | - | - | -
2AGPE181tipp: 2-Acyl-sn-glycero-3-phosphoethanolamine (n-C18:1) transporter via facilitated diffusion (periplasm) | 2-Acyl-sn-glycero-3-phosphoethanolamine (n-C18:1) [compartment p] → 2-Acyl-sn-glycero-3-phosphoethanolamine (n-C18:1) [cytosol] | several | - | - | -
2AGPG120tipp: 2-Acyl-sn-glycero-3-phosphoglycerol (n-C12:0) transporter via facilitated diffusion (periplasm) | 2-Acyl-sn-glycero-3-phosphoglycerol (n-C12:0) [compartment p] → 2-Acyl-sn-glycero-3-phosphoglycerol (n-C12:0) [cytosol] | several | - | - | -
2AGPG140tipp: 2-Acyl-sn-glycero-3-phosphoglycerol (n-C14:0) transporter via facilitated diffusion (periplasm) | 2-Acyl-sn-glycero-3-phosphoglycerol (n-C14:0) [compartment p] → 2-Acyl-sn-glycero-3-phosphoglycerol (n-C14:0) [cytosol] | several | - | - | -
2AGPG141tipp: 2-Acyl-sn-glycero-3-phosphoglycerol (n-C14:1) transporter via facilitated diffusion (periplasm) | 2-Acyl-sn-glycero-3-phosphoglycerol (n-C14:1) [compartment p] → 2-Acyl-sn-glycero-3-phosphoglycerol (n-C14:1) [cytosol] | several | - | - | -
ACACt2pp: Acetoacetate transport via proton symport  (periplasm) | Acetoacetate [compartment p] + H+ [compartment p] → Acetoacetate [cytosol] + H+ [cytosol] | several | - | - | -
AKGt2rpp: 2-oxoglutarate reversible transport via symport (periplasm) | 2-Oxoglutarate [compartment p] + H+ [compartment p] → 2-Oxoglutarate [cytosol] + H+ [cytosol] | several | - | - | -
ALAALAabcpp: D-alanyl-D-alanine (DalaDala) transport via ABC system (periplasm) | D-Alanyl-D-alanine [compartment p] + ATP C10H12N5O13P3 [cytosol] + H2O [cytosol] → ADP C10H12N5O10P2 [cytosol] + D-Alanyl-D-alanine [cytosol] + H+ [cytosol] + Phosphate [cytosol] | several | - | - | -
ALLTNt2rpp: Allantoin transport in via proton symport (periplasm) | Allantoin [compartment p] + H+ [compartment p] → Allantoin [cytosol] + H+ [cytosol] | several | - | - | -
ALLabcpp: D-allose transport via ABC system (periplasm) | D-Allose [compartment p] + ATP C10H12N5O13P3 [cytosol] + H2O [cytosol] → ADP C10H12N5O10P2 [cytosol] + D-Allose [cytosol] + H+ [cytosol] + Phosphate [cytosol] | several | - | - | -
ARBTNabcpp: Aerobactin transport via ABC system (periplasm) | Aerobactin [compartment p] + ATP C10H12N5O13P3 [cytosol] + H2O [cytosol] → ADP C10H12N5O10P2 [cytosol] + Aerobactin [cytosol] + H+ [cytosol] + Phosphate [cytosol] | several | - | - | -
ASO3t8pp: Arsenite efflux via ATP hydrolysis (periplasm) | Arsenite [cytosol] + ATP C10H12N5O13P3 [cytosol] + H2O [cytosol] → ADP C10H12N5O10P2 [cytosol] + Arsenite [compartment p] + H+ [cytosol] + Phosphate [cytosol] | several | 3.6.3.16 | - | -
ASPt2_3pp: L-asparate transport via proton symport (3 H) (periplasm) | L-Aspartate [compartment p] + 3 H+ [compartment p] → L-Aspartate [cytosol] + 3 H+ [cytosol] | several | - | - | -
ASPt2pp: L-aspartate transport in via proton symport (periplasm) | L-Aspartate [compartment p] + H+ [compartment p] → L-Aspartate [cytosol] + H+ [cytosol] | several | - | - | -
BTNt2ipp: Biotin transport via proton symport (periplasm) | Biotin [compartment p] + H+ [compartment p] → Biotin [cytosol] + H+ [cytosol] | several | - | - | -
CRNabcpp: L-carnitine transport via ABC system (periplasm) | ATP C10H12N5O13P3 [cytosol] + L-Carnitine [compartment p] + H2O [cytosol] → ADP C10H12N5O10P2 [cytosol] + L-Carnitine [cytosol] + H+ [cytosol] + Phosphate [cytosol] | several | - | - | -
CRNt7pp: Carnitine/butyrobetaine antiporter (periplasm) | L-Carnitine [compartment p] + Gamma-butyrobetaine [cytosol] → L-Carnitine [cytosol] + Gamma-butyrobetaine [compartment p] | several | - | - | -
CYNTt2pp: Cyanate transport via proton symport (periplasm) | Cyanate [compartment p] + H+ [compartment p] → Cyanate [cytosol] + H+ [cytosol] | several | - | - | -
DGSNt2pp: Deoxyguanosine transport in via proton symport (periplasm) | Deoxyguanosine [compartment p] + H+ [compartment p] → Deoxyguanosine [cytosol] + H+ [cytosol] | several | - | - | -
DHAtpp: Dihydroxyacetone transport via facilitated diffusion (periplasm) | Dihydroxyacetone [compartment p] → Dihydroxyacetone [cytosol] | several | - | - | -
DINSt2pp: Deoxyinosine transport in via proton symport (periplasm) | Deoxyinosine [compartment p] + H+ [compartment p] → Deoxyinosine [cytosol] + H+ [cytosol] | several | - | - | -
DMSOtpp: Dimethyl sulfoxide transport via diffusion (periplasm) | Dimethyl sulfoxide [compartment p] → Dimethyl sulfoxide [cytosol] | several | - | - | -
DSERt2pp: D-serine transport in via proton symport (periplasm) | H+ [compartment p] + D-Serine [compartment p] → H+ [cytosol] + D-Serine [cytosol] | several | - | - | -
ETHSO3abcpp: Ethanesulfonate transport via ABC system (periplasm) | ATP C10H12N5O13P3 [cytosol] + Ethanesulfonate [compartment p] + H2O [cytosol] → ADP C10H12N5O10P2 [cytosol] + Ethanesulfonate [cytosol] + H+ [cytosol] + Phosphate [cytosol] | several | - | - | -
F6Pt6_2pp: Fructose-6-phosphate transport via phosphate antiport (periplasm) | D-Fructose 6-phosphate [compartment p] + 2 Phosphate [cytosol] → D-Fructose 6-phosphate [cytosol] + 2 Phosphate [compartment p] | several | - | - | -
FALDtpp: Formaldehyde transport via diffusion (periplasm) | Formaldehyde [compartment p] → Formaldehyde [cytosol] | several | - | - | -
FEENTERtpp: Enterochelin transport (secretion) | Enterochelin [cytosol] + H+ [compartment p] → Enterochelin [compartment p] + H+ [cytosol] | several | - | - | -
FUMt2_2pp: Fumarate transport via proton symport (2 H) (periplasm) | Fumarate [compartment p] + 2 H+ [compartment p] → Fumarate [cytosol] + 2 H+ [cytosol] | several | - | - | -
FUMt2_3pp: Fumarate transport via proton symport (3 H) (periplasm) | Fumarate [compartment p] + 3 H+ [compartment p] → Fumarate [cytosol] + 3 H+ [cytosol] | several | - | - | -
G3PCabcpp: Sn-glycerol-3-phosphocholine transport via ABC system (periplasm) | ATP C10H12N5O13P3 [cytosol] + Sn-Glycero-3-phosphocholine [compartment p] + H2O [cytosol] → ADP C10H12N5O10P2 [cytosol] + Sn-Glycero-3-phosphocholine [cytosol] + H+ [cytosol] + Phosphate [cytosol] | several | - | - | -
G3PEabcpp: Sn-glycerol-3-phosphoethanolamine transport via ABC system (periplasm) | ATP C10H12N5O13P3 [cytosol] + Sn-Glycero-3-phosphoethanolamine [compartment p] + H2O [cytosol] → ADP C10H12N5O10P2 [cytosol] + Sn-Glycero-3-phosphoethanolamine [cytosol] + H+ [cytosol] + Phosphate [cytosol] | several | - | - | -
G3PGabcpp: Sn-glycerol-3-phosphoglycerol transport via ABC system (periplasm) | ATP C10H12N5O13P3 [cytosol] + Glycerophosphoglycerol [compartment p] + H2O [cytosol] → ADP C10H12N5O10P2 [cytosol] + Glycerophosphoglycerol [cytosol] + H+ [cytosol] + Phosphate [cytosol] | several | - | - | -
GALCTNLt2pp: L-galactonate transport via proton symport (periplasm) | L-Galactonate [compartment p] + H+ [compartment p] → L-Galactonate [cytosol] + H+ [cytosol] | several | - | - | -
GALCTNt2pp: D-galactonate transport via proton symport (periplasm) | D-Galactonate [compartment p] + H+ [compartment p] → D-Galactonate [cytosol] + H+ [cytosol] | several | - | - | -
GALCTt2rpp: D-galactarte transport via proton symport, reversible (periplasm) | D-Galactarate [compartment p] + H+ [compartment p] → D-Galactarate [cytosol] + H+ [cytosol] | several | - | - | -
GLCNt2rpp: D-gluconate transport via proton symport, reversible (periplasm) | D-Gluconate [compartment p] + H+ [compartment p] → D-Gluconate [cytosol] + H+ [cytosol] | several | - | - | -
GLCURt2rpp: D-glucuronate transport via proton symport, reversible (periplasm) | D-Glucuronate [compartment p] + H+ [compartment p] → D-Glucuronate [cytosol] + H+ [cytosol] | several | - | - | -
GLCabcpp: D-glucose transport via ABC system (periplasm) | ATP C10H12N5O13P3 [cytosol] + D-Glucose [compartment p] + H2O [cytosol] → ADP C10H12N5O10P2 [cytosol] + D-Glucose [cytosol] + H+ [cytosol] + Phosphate [cytosol] | several | 3.6.3.17 | - | -
GLCt2pp: D-glucose transport in via proton symport (periplasm) | D-Glucose [compartment p] + H+ [compartment p] → D-Glucose [cytosol] + H+ [cytosol] | several | - | - | -
GLNabcpp: L-glutamine transport via ABC system (periplasm) | ATP C10H12N5O13P3 [cytosol] + L-Glutamine [compartment p] + H2O [cytosol] → ADP C10H12N5O10P2 [cytosol] + L-Glutamine [cytosol] + H+ [cytosol] + Phosphate [cytosol] | several | 3.6.3.21 | - | -
GLUt2rpp: L-glutamate transport via proton symport, reversible (periplasm) | L-Glutamate [compartment p] + H+ [compartment p] → L-Glutamate [cytosol] + H+ [cytosol] | several | - | - | -
GLUt4pp: Na+/glutamate symport (periplasm) | L-Glutamate [compartment p] + Sodium [compartment p] → L-Glutamate [cytosol] + Sodium [cytosol] | several | - | - | -
GLYC2Pabcpp: Sn-Glycerol 2-phosphate transport via ABC system (periplasm) | ATP C10H12N5O13P3 [cytosol] + Glycerol 2-phosphate [compartment p] + H2O [cytosol] → ADP C10H12N5O10P2 [cytosol] + Glycerol 2-phosphate [cytosol] + H+ [cytosol] + Phosphate [cytosol] | several | - | - | -
GLYC3Pabcpp: Sn-Glycerol 3-phosphate transport via ABC system (periplasm) | ATP C10H12N5O13P3 [cytosol] + Glycerol 3-phosphate [compartment p] + H2O [cytosol] → ADP C10H12N5O10P2 [cytosol] + Glycerol 3-phosphate [cytosol] + H+ [cytosol] + Phosphate [cytosol] | several | 3.6.3.20 | - | -
GLYCLTt2rpp: Glycolate transport via proton symport, reversible (periplasm) | Glycolate C2H3O3 [compartment p] + H+ [compartment p] → Glycolate C2H3O3 [cytosol] + H+ [cytosol] | several | - | - | -
GLYCtpp: Glycerol transport via channel (periplasm) | Glycerol [cytosol] → Glycerol [compartment p] | several | - | - | -
GUAt2pp: Guanine transport in via proton symport (periplasm) | Guanine [compartment p] + H+ [compartment p] → Guanine [cytosol] + H+ [cytosol] | several | - | - | -
H2Otpp: H2O transport via diffusion (periplasm) | H2O [compartment p] → H2O [cytosol] | several | - | - | -
H2St1pp: H2s transport (periplasm) | Hydrogen sulfide [cytosol] → Hydrogen sulfide [compartment p] | several | - | - | -
HEXt2rpp: Hexanoate transport via proton symport, reversible (periplasm) | H+ [compartment p] + Hexanoate (n-C6:0) [compartment p] → H+ [cytosol] + Hexanoate (n-C6:0) [cytosol] | several | - | - | -
HYXNtpp: Hypoxanthine transport (periplasm) | Hypoxanthine [compartment p] → Hypoxanthine [cytosol] | several | - | - | -
IDONt2rpp: L-idonate transport via proton symport, reversible (periplasm) | H+ [compartment p] + L-Idonate [compartment p] → H+ [cytosol] + L-Idonate [cytosol] | several | 3.6.3 | - | -
INOSTt4pp: Na+/myo-inositol symporter (periplasm) | Myo-Inositol [compartment p] + Sodium [compartment p] → Myo-Inositol [cytosol] + Sodium [cytosol] | several | - | - | -
ISETACabcpp: Isethionate transport via ABC system (periplasm) | ATP C10H12N5O13P3 [cytosol] + H2O [cytosol] + Isethionic acid [compartment p] → ADP C10H12N5O10P2 [cytosol] + H+ [cytosol] + Isethionic acid [cytosol] + Phosphate [cytosol] | several | - | - | -
K2L4Aabcpp: KDO(2)-lipid IV A transport via ABC system (periplasm) | ATP C10H12N5O13P3 [cytosol] + H2O [cytosol] + KDO(2)-lipid IV(A) [cytosol] → ADP C10H12N5O10P2 [cytosol] + H+ [cytosol] + KDO(2)-lipid IV(A) [compartment p] + Phosphate [cytosol] | several | - | - | -
L_LACt2rpp: L-lactate reversible transport via proton symport (periplasm) | H+ [compartment p] + L-Lactate [compartment p] → H+ [cytosol] + L-Lactate [cytosol] | several | - | - | -
LALADGLUtpp: L-alanyl-D-glutamate transport in via proton symport (periplasm) | L-alanine-D-glutamate [compartment p] + H+ [compartment p] → L-alanine-D-glutamate [cytosol] + H+ [cytosol] | several | - | - | -
MALDt2_2pp: D-Malate transport via proton symport (2 H) (periplasm) | 2 H+ [compartment p] + D-Malate [compartment p] → 2 H+ [cytosol] + D-Malate [cytosol] | several | - | - | -
MALTHXabcpp: Maltohexaose transport via ABC system (periplasm) | ATP C10H12N5O13P3 [cytosol] + H2O [cytosol] + Maltohexaose [compartment p] → ADP C10H12N5O10P2 [cytosol] + H+ [cytosol] + Maltohexaose [cytosol] + Phosphate [cytosol] | several | - | - | -
MALTPTabcpp: Maltopentaose transport via ABC system (periplasm) | ATP C10H12N5O13P3 [cytosol] + H2O [cytosol] + Maltopentaose [compartment p] → ADP C10H12N5O10P2 [cytosol] + H+ [cytosol] + Maltopentaose [cytosol] + Phosphate [cytosol] | several | - | - | -